AGORA2 Parabacteroides sp ASF519: Purine catabolism
Organism: Parabacteroides sp ASF519
10 reactions and 10 genes.
Reactions are grouped by the subsystem they have in other AGORA2 strains.

1. 5aizc decarboxylase (5AIZCDC), EC 4.1.1.21
   5-amino-1-(5-phospho-D-ribosyl)imidazole-4-carboxylate + H+ → 5-amino-1-(5-phospho-D-ribosyl)imidazole + CO2  (cytoplasm)
   Genes: (unknown gene and C825_RS08135) or C825_RS08135

2. Adenosine Deaminase (ADA), EC 3.5.4.4
   Adenosine + H2O + H+ → Inosine + Ammonium  (cytoplasm)
   Genes: C825_RS16230

3. Purine-Nucleoside Phosphorylase (Inosine) (PUNP5), EC 2.4.2.1, 2.4.2.15
   Inosine + phosphate ⇌ Hypoxanthine + alpha-D-Ribose 1-phosphate  (cytoplasm)
   Genes: C825_RS25385 or C825_RS03905

4. Purine-Nucleoside Phosphorylase (Deoxyinosine) (PUNP6), EC 2.4.2.1, 2.4.2.4
   Deoxyinosine + phosphate ⇌ 2-Deoxy-D-ribose 1-phosphate + Hypoxanthine  (cytoplasm)
   Genes: C825_RS25385 or C825_RS03905

5. Purine-Nucleoside Phosphorylase (Deoxyadenosine) (PUNP2), EC 2.4.2.1
   2-deoxyadenosine + phosphate ⇌ 2-Deoxy-D-ribose 1-phosphate + Adenine  (cytoplasm)
   Genes: C825_RS25385 or C825_RS03905

6. Purine-Nucleoside Phosphorylase (Deoxyguanosine) (PUNP4), EC 2.4.2.1, 2.4.2.4
   Deoxyguanosine + phosphate ⇌ 2-Deoxy-D-ribose 1-phosphate + Guanine  (cytoplasm)
   Genes: C825_RS03905 or C825_RS25385

7. Guanine Deaminase (GUAD), EC 3.5.4.3
   Guanine + H2O + H+ → Ammonium + Xanthine  (cytoplasm)
   Genes: C825_RS22500

8. Xanthine phosphoribosyltransferase, reversible (XPPTr), EC 2.4.2.22, 2.4.2.8
   Diphosphate + Xanthosine 5-phosphate ⇌ 5-Phospho-alpha-D-ribose 1-diphosphate + Xanthine  (cytoplasm)
   Genes: C825_RS17825 or C825_RS02355

9. Purine-Nucleoside Phosphorylase (Guanosine) (PUNP3), EC 2.4.2.1, 2.4.2.15
   Guanosine + phosphate ⇌ Guanine + alpha-D-Ribose 1-phosphate  (cytoplasm)
   Genes: C825_RS03905 or C825_RS25385

10. adenosine hydrolase (ADNUC), EC 3.2.2.8
   Adenosine + H2O → Adenine + D-ribose  (cytoplasm)
   Genes: C825_RS11245 or C825_RS11210 or C825_RS19940

Genes: C825_RS08135, C825_RS16230, C825_RS11245, C825_RS11210, C825_RS19940, C825_RS22500, C825_RS25385, C825_RS03905, C825_RS17825, C825_RS02355